One subsystem of AGORA2 Salmonella enterica subsp enterica serovar Enteritidis str CVM 76 3618, a genome-scale metabolic model of Salmonella enterica subsp enterica serovar Enteritidis str CVM 76 3618, version 2.01: 9 reactions and 10 genes.

1. galactonate dehydratase, EC 4.2.1.6
   D-Galactonate -> 2-Dehydro-3-deoxy-D-galactonate + H2O  (cytosol)
   Genes: SEEE3618_RS27310

2. 2-dehydro-3-deoxygalactonokinase, EC 2.7.1.58
   2-Dehydro-3-deoxy-D-galactonate + ATP -> 2-Dehydro-3-deoxy-D-galactonate 6-phosphate + ADP + H+  (cytosol)
   Genes: SEEE3618_RS27300

3. 2-dehydro-3-deoxy-6-phosphogalactonate aldolase, EC 4.1.2.21
   2-Dehydro-3-deoxy-D-galactonate 6-phosphate <-> Glyceraldehyde 3-phosphate + Pyruvate  (cytosol)
   Genes: SEEE3618_RS27305

4. Galactokinase, EC 2.7.1.6
   ATP + D-Galactose -> ADP + D-galactopyranose 1-phosphate + H+  (cytosol)
   Genes: SEEE3618_RS36830

5. Galactose-1-Phosphate Uridylyltransferase, EC 2.7.7.10, 2.7.7.64
   D-galactopyranose 1-phosphate + H+ + UTP <-> Diphosphate + UDP-D-galactose(2-)  (cytosol)
   Genes: SEEE3618_RS36825

6. UDPglucose 4-Epimerase, EC 5.1.3.2
   UDPglucose <-> UDP-D-galactose(2-)  (cytosol)
   Genes: SEEE3618_RS36820 or SEEE3618_RS42010

7. UDPglucose-Hexose-1-Phosphate Uridylyltransferase, EC 2.7.7.12
   D-galactopyranose 1-phosphate + UDPglucose <-> D-Glucose 1-phosphate + UDP-D-galactose(2-)  (cytosol)

8. UTP-Glucose-1-Phosphate Uridylyltransferase, EC 2.7.7.9
   D-Glucose 1-phosphate + H+ + UTP <-> Diphosphate + UDPglucose  (cytosol)
   Genes: SEEE3618_RS41965 or SEEE3618_RS33210

9. Galactitol-1-phosphate dehydrogenase, EC 1.1.1.251
   Galactitol 1-phosphate + NAD+ <-> H+ + NADH + D-Tagatose 6-phosphate  (cytosol)
   Genes: SEEE3618_RS26535

Subsystem: Galactose metabolism